521006.8 (emmamglass/PATHGENN): Glyoxylate and dicarboxylate metabolism
Organism: Neisseria gonorrhoeae NCCP11945
8 reactions and 16 genes.
The model file names no subsystems; reactions are grouped by the subsystem or pathway that their identifiers have in BiGG, VMH, KEGG or MetaCyc, so a group may be only a fragment of its pathway.
The model names genes by KEGG entries, such as ngk:NGK_1362. These are probably homologs, not this organism's own genes.

reaction | equation | compartment | EC | gene rule | PMID
Aminomethyltransferase | NAD + Glycine + Tetrahydrofolate ⇌ 5-10-Methylenetetrahydrofolate + NADH + CO2 + NH3 | cytosol | 1.4.4.2, 1.8.1.4, 2.1.2.10 | ngk:NGK_1362 or ngk:NGK_1659 or age:AA314_08926 or ngk:NGK_0874 or ngk:NGK_0885 or ngk:NGK_1550 or ngk:NGK_1656 | -
2-Keto-4-Hydroxyglutaric Aldolase | 4-Hydroxy-2-oxoglutarate ⇌ Pyruvate + Glyoxalate | cytosol | 4.1.3.16, 4.1.3.42 | ngk:NGK_1177 | -
Glycolate dehydrogenase (NAD) | NAD + Glycolate ⇌ NADH + Glyoxalate + H+ | cytosol | 1.1.1.26, 1.1.1.29, 1.1.99.14 | ngk:NGK_2190 | -
Glycolaldehyde Dehydrogenase | Glycolaldehyde + H2O + NAD → NADH + 2 H+ + Glycolate | cytosol | 1.2.1.21 | nmp:NMBB_2252 or ngk:NGK_2585 | -
(S)-2-Hydroxy-Acid Oxidase | O2 + Glycolate → H2O2 + Glyoxalate | cytosol | 1.1.3.15 | hyo:NNO_0313 or tcm:HL41_07295 | -
Phosphoglycolate Phosphatase, Glyoxysomal | 2-Phosphoglycolate + H2O → Phosphate + Glycolate | cytosol | 3.1.3.18 | ngk:NGK_0730 | -
CAT | 2 H2O2 → 2 H2O + O2 | cytosol | 1.11.1.21, 1.11.1.6 | ngk:NGK_2512 | -
Nad+ Oxidoreductase | NAD + Formate → NADH + CO2 | cytosol | 1.17.1.9, 1.2.1.2 | colw:A3Q33_18170 | -

Genes: hyo:NNO_0313, tcm:HL41_07295, ngk:NGK_1362, ngk:NGK_1659, age:AA314_08926, ngk:NGK_0874, ngk:NGK_0885, ngk:NGK_1550, ngk:NGK_1656, ngk:NGK_1177, nmp:NMBB_2252, ngk:NGK_2585, ngk:NGK_2190, ngk:NGK_0730, ngk:NGK_2512, colw:A3Q33_18170